Psychrobacter_sp_S23_bc19_testmultiplegenomes (TheMEMOLab/SalmonMicrobialGenomeAtlas_SMGA): Methionine and cysteine metabolism
Organism: an organism or community that the file does not name
18 reactions and 20 genes.

1. Methyltransferase
   5 Methyltetrahydropteroyltri L glutamate + S-Adenosyl-L-homocysteine + proton ⇌ S-Adenosyl-L-methionine + Tetrahydropteroyltri L glutamate  (cytosol)
   Genes: Psychrobacter_sp._S23_bc19__testmultiplegenomes.RAST.CDS.2985

2. Adenosylhomocysteinase
   S-Adenosyl-L-homocysteine + Water ⇌ Adenosine + L-homocysteine  (cytosol)
   Genes: Psychrobacter_sp._S23_bc19__testmultiplegenomes.RAST.CDS.1463

3. O-Acetyl-L-homoserine acetate-lyase
   O-Acetyl-L-homoserine + Reduced thioredoxin + thiosulfate(2-) ⇌ Acetate + proton + L-homocysteine + Sulfite + Oxidized thioredoxin  (cytosol)
   Genes: Psychrobacter_sp._S23_bc19__testmultiplegenomes.RAST.CDS.101 or Psychrobacter_sp._S23_bc19__testmultiplegenomes.RAST.CDS.811

4. 5-MethyltetrahydrofolateL-homocysteine S-methyltransferase
   5-Methyltetrahydrofolate + L-homocysteine ⇌ proton + L-methionine + 5,6,7,8-Tetrahydrofolate  (cytosol)
   Genes: Psychrobacter_sp._S23_bc19__testmultiplegenomes.RAST.CDS.2280

5. Methionine Adenosyltransferase, EC 2.5.1.6
   ATP + Water + L-methionine → S-Adenosyl-L-methionine + hydrogenphosphate + Diphosphate  (cytosol)
   Genes: Psychrobacter_sp._S23_bc19__testmultiplegenomes.RAST.CDS.872

6. L-methionine-S-oxide reductase, reversible
   L-Methionine Sulfoxide + Reduced thioredoxin ⇌ Water + L-methionine + Oxidized thioredoxin  (cytosol)
   Genes: Psychrobacter_sp._S23_bc19__testmultiplegenomes.RAST.CDS.49 or Psychrobacter_sp._S23_bc19__testmultiplegenomes.RAST.CDS.970 or Psychrobacter_sp._S23_bc19__testmultiplegenomes.RAST.CDS.1415

7. 5 methyltetrahydropteroyltriglutamate homocysteine S methyltransferase
   5 Methyltetrahydropteroyltri L glutamate + L-homocysteine → L-methionine + Tetrahydropteroyltri L glutamate  (cytosol)
   Genes: Psychrobacter_sp._S23_bc19__testmultiplegenomes.RAST.CDS.2985

8. homoserine O-trans-acetylase, EC 2.3.1.31
   Acetyl-CoA + L-homoserine ⇌ O-Acetyl-L-homoserine + Coenzyme A  (cytosol)
   Genes: Psychrobacter_sp._S23_bc19__testmultiplegenomes.RAST.CDS.2339

9. O-acetylhomoserine (thiol)-lyase, EC 2.5.1.49
   O-Acetyl-L-homoserine + Hydrogen sulfide → Acetate + proton + L-homocysteine  (cytosol)
   Genes: Psychrobacter_sp._S23_bc19__testmultiplegenomes.RAST.CDS.811 or Psychrobacter_sp._S23_bc19__testmultiplegenomes.RAST.CDS.101

10. phosphoadenylyl-sulfate reductase (glutaredoxin), EC 1.8.4.8
   glutaredoxin (reduced) + Phosphoadenosine phosphosulfate → glutaredoxin (oxidized) + 2 proton + adenosine 3,5-bismonophosphate(4-) + Sulfite  (cytosol)
   Genes: Psychrobacter_sp._S23_bc19__testmultiplegenomes.RAST.CDS.1891

11. RE3009C
   Phosphoadenosine phosphosulfate + Reduced thioredoxin → 2 proton + adenosine 3,5-bismonophosphate(4-) + Sulfite + Oxidized thioredoxin  (cytosol)
   Genes: Psychrobacter_sp._S23_bc19__testmultiplegenomes.RAST.CDS.1373 or Psychrobacter_sp._S23_bc19__testmultiplegenomes.RAST.CDS.3108

12. Serine acetyltransferase (EC 2.3.1.30)
   Acetyl-CoA + L-serine → O-Acetyl-L-serine + Coenzyme A  (cytosol)
   Genes: Psychrobacter_sp._S23_bc19__testmultiplegenomes.RAST.CDS.1128

13. cysteine synthase, EC 2.5.1.47, 2.5.1.65
   O-Acetyl-L-serine + Hydrogen sulfide → Acetate + L-cysteine + proton  (cytosol)
   Genes: Psychrobacter_sp._S23_bc19__testmultiplegenomes.RAST.CDS.2370

14. Cysteine Transaminase, EC 2.6.1.1, 2.6.1.3
   2-Oxoglutarate + L-cysteine ⇌ L-glutamate + 3-mercaptopyruvate  (cytosol)
   Genes: Psychrobacter_sp._S23_bc19__testmultiplegenomes.RAST.CDS.721 or Psychrobacter_sp._S23_bc19__testmultiplegenomes.RAST.CDS.995

15. O-succinylhomoserine lyase (L-cysteine), EC 2.5.1.48
   L-cysteine + O-Succinyl-L-homoserine → L-cystathionine + proton + Succinate  (cytosol)
   Genes: Psychrobacter_sp._S23_bc19__testmultiplegenomes.RAST.CDS.101 or Psychrobacter_sp._S23_bc19__testmultiplegenomes.RAST.CDS.811

16. cystathionine b-lyase, EC 4.4.1.8
   L-cystathionine + Water → L-homocysteine + Ammonium + Pyruvate  (cytosol)
   Genes: Psychrobacter_sp._S23_bc19__testmultiplegenomes.RAST.CDS.2868

17. O-succinylhomoserine lyase (H2S), irreversible, EC 2.5.1.-, 2.5.1.48
   Hydrogen sulfide + O-Succinyl-L-homoserine → proton + L-homocysteine + Succinate  (cytosol)
   Genes: Psychrobacter_sp._S23_bc19__testmultiplegenomes.RAST.CDS.811 or Psychrobacter_sp._S23_bc19__testmultiplegenomes.RAST.CDS.101

18. L-Serine Ammonia-Lyase Ec:4.3.1.17
   L-serine → Ammonium + Pyruvate  (cytosol)
   Genes: (Psychrobacter_sp._S23_bc19__testmultiplegenomes.RAST.CDS.1104 and Psychrobacter_sp._S23_bc19__testmultiplegenomes.RAST.CDS.1104) or Psychrobacter_sp._S23_bc19__testmultiplegenomes.RAST.CDS.1483